One subsystem of AGORA2 Acinetobacter nosocomialis NIPH 2119, a genome-scale metabolic model of Acinetobacter nosocomialis NIPH 2119, version 2.01: 32 reactions and 20 genes.

- Ethanolamine → Acetaldehyde + Ammonium in the cytosol. Ethanolamine ammonia-lyase (EC 4.3.1.7), encoded by F984_RS07005 or F984_RS07000.
- Acetyl-CoA + D-Glucosamine 1-phosphate → N-Acetyl-D-glucosamine 1-phosphate + Coenzyme A + proton in the cytosol. glucosamine-1-phosphate N-acetyltransferase (EC 2.3.1.157), encoded by F984_RS18800 and F984_RS18800.
- ATP + Ammonium + Undecaprenyl-diphospho-N-acetylmuramoyl-(N-acetylglucosamine)-L-alanyl-D-glutamyl-L-lysyl-D-alanyl-D-alanine → ADP + proton + hydrogenphosphate + Undecaprenyl-diphospho-N-acetylmuramoyl-(N-acetylglucosamine)-L-alanyl-D-glutaminyl-L-lysyl-D-alanyl-D-alanine in the cytosol. glutamine synthetase (uaaAgld) (EC 6.3.1.2), encoded by F984_RS05575.
- Glycerol 3-phosphate + fa6coa,Iso-C16:0 CoA Isohexadecanoyl-CoA ⇌ 1-hexadecanoyl-sn-glycerol 3-phosphate + Coenzyme A in the cytosol. Hexadecanoyl(palmitoyl)-glycerol-3-phosphate O-acyltransferase, encoded by F984_RS20305.
- D-Glucosamine 1-phosphate ⇌ D-Glucosamine 6-phosphate in the cytosol. phosphoglucosamine mutase (EC 5.4.2.10), encoded by F984_RS19160.
- Prenol-45n teichoic acid + 45 UDPglucose ⇌ 45 proton + Prenol-45n teichoic acid-glucose substituted + 45 UDP in the cytosol. Polyglycerol-phosphate alpha-glucosyltransferase, encoded by F984_RS17935 or F984_RS04170 or F984_RS21085.
- Glycerol 3-phosphate + Stearoyl-CoA (n-C18:0CoA) → 1-octadecanoyl-sn-glycerol 3-phosphate + Coenzyme A in the cytosol. Stearoyl-glycerol-3-phosphate O-acyltransferase, encoded by F984_RS20305.
- Glycerol 3-phosphate + Tetradecanoyl-CoA (n-C14:0CoA) ⇌ 1-tetradecanoyl-sn-glycerol 3-phosphate + Coenzyme A in the cytosol. Tetradecanoyl-CoA(myristoyl)-glycerol-3-phosphate O-acyltransferase, encoded by F984_RS20305.
- dTDP-4-dehydro-6-deoxy-alpha-D-glucose(2-) → dTDP-4-dehydro-6-deoxy-L-mannose(2-) in the cytosol. DTDP-4-Dehydrorhamnose 3, 5-Epimerase (EC 5.1.3.13), no gene assigned.
- Myristoyllipoteichoic acid (n=24), linked, unsubstituted + 24 UDPglucose ⇌ 24 proton + Myristoyllipoteichoic acid (n=24), linked, glucose substituted + 24 UDP in the cytosol. Myristoyl-lipoteichoic acid synthesis n=24 linked glucose substituted, encoded by F984_RS04170 or F984_RS21085 or F984_RS17935.
- Palmitoyllipoteichoic acid (n=24), linked, unsubstituted + 24 UDPglucose ⇌ 24 proton + Palmitoyllipoteichoic acid (n=24), linked, glucose substituted + 24 UDP in the cytosol. Palmitoyl-lipoteichoic acid synthesis n=24 linked glucose substituted, encoded by F984_RS21085 or F984_RS04170 or F984_RS17935.
- Stearoyllipoteichoic acid (n=24), linked, unsubstituted + 24 UDPglucose ⇌ 24 proton + Stearoyllipoteichoic acid (n=24), linked, glucose substituted + 24 UDP in the cytosol. Stearoyl-lipoteichoic acsd synthesis n=24 linked glucose substituted, encoded by F984_RS17935 or F984_RS21085 or F984_RS04170.
- Anteisopentadecanoyllipoteichoic acid (n=24), linked, unsubstituted + 24 UDPglucose ⇌ Anteisopentadecanoyllipoteichoic acid (n=24), linked, glucose substituted + 24 proton + 24 UDP in the cytosol. Anteisopentadecanoyl-lipoteichoic acid synthesis n=24 linked glucose substituted, encoded by F984_RS21085 or F984_RS04170 or F984_RS17935.
- Anteisoheptadecanoyllipoteichoic acid (n=24), linked, unsubstituted + 24 UDPglucose ⇌ Anteisoheptadecanoyllipoteichoic acid (n=24), linked, glucose substituted + 24 proton + 24 UDP in the cytosol. Anteisoheptadecanoyl-lipoteichoic acid synthesis n=24 linked glucose substituted, encoded by F984_RS17935 or F984_RS04170 or F984_RS21085.
- Isotetradecanoyllipoteichoic acid (n=24), linked, unsubstituted + 24 UDPglucose ⇌ 24 proton + Isotetradecanoyllipoteichoic acid (n=24), linked, glucose substituted + 24 UDP in the cytosol. Isotetradecanoyl-lipoteichoic acid synthesis n=24 linked glucose substituted, encoded by F984_RS04170 or F984_RS21085 or F984_RS17935.
- Isopentadecanoyllipoteichoic acid (n=24), linked, unsubstituted + 24 UDPglucose ⇌ 24 proton + Isopentadecanoyllipoteichoic acid (n=24), linked, glucose substituted + 24 UDP in the cytosol. Isopentadecanoyl-lipoteichoic acid synthesis n=24 linked glucose substituted, encoded by F984_RS17935 or F984_RS04170 or F984_RS21085.
- Isohexadecanoyllipoteichoic acid (n=24), linked, unsubstituted + 24 UDPglucose ⇌ 24 proton + Isohexadecanoyllipoteichoic acid (n=24), linked, glucose substituted + 24 UDP in the cytosol. Isohexadecanoyl-lipoteichoic acid synthesis n=24 linked glucose substituted, encoded by F984_RS21085 or F984_RS04170 or F984_RS17935.
- Isoheptadecanoyllipoteichoic acid (n=24), linked, unsubstituted + 24 UDPglucose ⇌ 24 proton + Isoheptadecanoyllipoteichoic acid (n=24), linked, glucose substituted + 24 UDP in the cytosol. Isoheptadecanoyl-lipoteichoic acid synthesis n=24 linked glucose substituted, encoded by F984_RS17935 or F984_RS04170 or F984_RS21085.
- proton + Nicotinamide adenine dinucleotide phosphate - reduced + UDP-N-acetyl-3-O-(1-carboxyvinyl)-D-glucosamine → Nicotinamide adenine dinucleotide phosphate + UDP-N-acetylmuramate in the cytosol. UDP-N-acetylenolpyruvoylglucosamine reductase (EC 1.1.1.158), encoded by F984_RS07355.
- L-alanine + ATP + UDP-N-acetylmuramate → ADP + proton + hydrogenphosphate + UDP-N-acetylmuramoyl-L-alanine in the cytosol. UDP-N-acetylmuramoyl-L-alanine synthetase (EC 6.3.2.8), encoded by F984_RS19090.
- ATP + D-Glutamate + UDP-N-acetylmuramoyl-L-alanine → ADP + proton + hydrogenphosphate + UDP-N-acetylmuramoyl-L-alanyl-D-glutamate in the cytosol. UDP-N-acetylmuramoyl-L-alanyl-D-glutamate synthetase (EC 6.3.2.9), encoded by F984_RS17075.
- meso-2,6-Diaminoheptanedioate + ATP + UDP-N-acetylmuramoyl-L-alanyl-D-glutamate → ADP + proton + hydrogenphosphate + UDP-N-acetylmuramoyl-L-alanyl-D-gamma-glutamyl-meso-2,6-diaminopimelate in the cytosol. UDP-N-acetylmuramoyl-L-alanyl-D-glutamyl-meso-2,6-diaminopimelate synthetase (EC 6.3.2.13), encoded by F984_RS19755.
- D-Alanyl-D-alanine + ATP + UDP-N-acetylmuramoyl-L-alanyl-D-gamma-glutamyl-meso-2,6-diaminopimelate → ADP + proton + hydrogenphosphate + UDP-N-acetylmuramoyl-L-alanyl-D-glutamyl-meso-2,6-diaminopimeloyl-D-alanyl-D-alanine in the cytosol. UDP-N-acetylmuramoyl-L-alanyl-D-glutamyl-meso-2,6-diaminopimeloyl-D-alanyl-D-alanine synthetase (EC 6.3.2.15), no gene assigned.
- Undecaprenyl phosphate + UDP-N-acetylmuramoyl-L-alanyl-D-glutamyl-meso-2,6-diaminopimeloyl-D-alanyl-D-alanine → Undecaprenyl-diphospho-N-acetylmuramoyl-L-alanyl-D-glutamyl-meso-2,6-diaminopimeloyl-D-alanyl-D-alanine + UMP in the cytosol. phospho-N-acetylmuramoyl-pentapeptide-transferase (meso-2,6-diaminopimelate) (EC 2.7.8.13), encoded by F984_RS19765.
- UDP-N-acetyl-alpha-D-glucosamine(2-) + Undecaprenyl-diphospho-N-acetylmuramoyl-L-alanyl-D-glutamyl-meso-2,6-diaminopimeloyl-D-alanyl-D-alanine → proton + Undecaprenyl-diphospho-N-acetylmuramoyl-(N-acetylglucosamine)-L-ala-D-glu-meso-2,6-diaminopimeloyl-D-ala-D-ala + UDP in the cytosol. UDP-N-acetylglucosamine-N-acetylmuramyl-(pentapeptide)pyrophosphoryl-undecaprenol N-acetylglucosamine transferase (EC 2.4.1.227), encoded by F984_RS19085.
- ATP + Ammonium + Undecaprenyl-diphospho-N-acetylmuramoyl-(N-acetylglucosamine)-L-ala-D-glu-meso-2,6-diaminopimeloyl-D-ala-D-ala → ADP + proton + hydrogenphosphate + Undecaprenyl-diphospho-N-acetylmuramoyl-(N-acetylglucosamine)-L-alanyl-D-glutaminyl-meso-2,6-diaminopimeloyl-D-alanyl-D-alanine in the cytosol. glutamine synthetase (uaagmda) (EC 6.3.1.2), encoded by F984_RS05575.
- Peptidoglycan polymer (n-1 subunits) + proton + Undecaprenyl-diphospho-N-acetylmuramoyl-(N-acetylglucosamine)-L-ala-D-glu-meso-2,6-diaminopimeloyl-D-ala-D-ala → Peptidoglycan polymer (n subunits) + Carbon dioxide + Undecaprenyl diphosphate in the cytosol. Peptidoglycan subunit synthesis, encoded by F984_RS19780 or F984_RS05980.
- Water + Undecaprenyl diphosphate → proton + hydrogenphosphate + Undecaprenyl phosphate in the cytosol. undecaprenyl-diphosphatase (EC 3.6.1.27), encoded by F984_RS21760 or F984_RS13920.
- UDP-N-acetylmuramoyl-L-alanyl-gamma-D-glutamyl-L-lysyl-D-alanyl-D-alanine + Undecaprenyl phosphate → Undecaprenyl-diphospho-N-acetylmuramoyl-L-alanyl-gamma-D-glutamyl-L-lysyl-D-alanyl-D-alanine + UMP in the cytosol. phospho-N-acetylmuramoyl-pentapeptide-transferase (gamma-glutamate) (EC 2.7.8.13), encoded by F984_RS19765.
- Undecaprenyl-diphospho-N-acetylmuramoyl-L-alanyl-gamma-D-glutamyl-L-lysyl-D-alanyl-D-alanine + UDP-N-acetyl-alpha-D-glucosamine(2-) → proton + Undecaprenyl-diphospho-N-acetylmuramoyl-(N-acetylglucosamine)-L-alanyl-gamma-D-glutamyl-L-lysyl-D-alanyl-D-alanine + UDP in the cytosol. UDP-N-acetylglucosamine-N-acetylmuramyl-(pentapeptide)pyrophosphoryl-undecaprenol N-acetylglucosamine transferase (EC 2.4.1.227), encoded by F984_RS19085.
- ATP + Ammonium + Undecaprenyl-diphospho-N-acetylmuramoyl-(N-acetylglucosamine)-L-alanyl-gamma-D-glutamyl-L-lysyl-D-alanyl-D-alanine → ADP + proton + hydrogenphosphate + Undecaprenyl-diphospho-N-acetylmuramoyl-(N-acetylglucosamine)-L-alanyl-D-isoglutaminyl-L-lysyl-D-alanyl-D-alanine in the cytosol. glutamine synthetase (uaaGgla) (EC 6.3.1.2), encoded by F984_RS05575.
- Farnesyl diphosphate + 8 Isopentenyl diphosphate → 8 Diphosphate + Undecaprenyl diphosphate in the cytosol. Undecaprenyl diphosphate synthase (EC 2.5.1.31), encoded by F984_RS08050.

Subsystem: Cell wall biosynthesis